One subsystem of 293387.0 (lanl/friendlyNets), a genome-scale metabolic model of Bacillus altitudinis: 12 reactions and 11 genes.
The model file names no subsystems; reactions are grouped by the subsystem or pathway that their identifiers have in BiGG, VMH, KEGG or MetaCyc, so a group may be only a fragment of its pathway.

1. ATP:thiamine diphosphotransferase, EC 2.7.6.2
   Thiamin + ATP => AMP + TPP + H+  (cytosol)
   Genes: WP_017367227.1

2. Thiamin hydrolase, EC 3.5.99.2
   H2O + Thiamin => 4-Methyl-5--2-hydroxyethyl-thiazole + H+ + Toxopyrimidine  (cytosol)
   Genes: WP_065461381.1 or WP_035392416.1

3. ATP:4-amino-5-hydroxymethyl-2-methylpyrimidine 5-phosphotransferase, EC 2.7.1.49
   Toxopyrimidine + ATP => 4-Amino-5-phosphomethyl-2-methylpyrimidine + ADP + H+  (cytosol)
   Genes: WP_025207163.1

4. ATP:4-amino-2-methyl-5-phosphomethylpyrimidine phosphotransferase, EC 2.7.4.7
   ATP + H+ + 4-Amino-5-phosphomethyl-2-methylpyrimidine => ADP + 4-Amino-2-methyl-5-diphosphomethylpyrimidine  (cytosol)
   Genes: WP_025207163.1

5. 2-methyl-4-amino-5-hydroxymethylpyrimidine-diphosphate:4-methyl-5-(2-phosphoethyl)-thiazole 2-methyl-4-aminopyridine-5-methenyltransferase, EC 2.5.1.3
   4-Methyl-5--2-phosphoethyl-thiazole + 4-Amino-2-methyl-5-diphosphomethylpyrimidine => Thiamine phosphate + PPi  (cytosol)
   Genes: WP_047946593.1

6. ATP:thiamin-phosphate phosphotransferase, EC 2.7.4.16
   ATP + H+ + Thiamine phosphate => ADP + TPP  (cytosol)
   Genes: WP_017359860.1

7. thiamine-phosphate diphosphorylase, EC 2.5.1.3
   2 H+ + 4-Amino-2-methyl-5-diphosphomethylpyrimidine + 2-(2-Carboxy-4-methylthiazol-5-yl)ethyl phosphate => CO2 + PPi + Thiamine phosphate  (cytosol)
   Genes: WP_047946593.1

8. thiC (gene name), EC 4.1.99.17
   S-Adenosyl-L-methionine + AIR <=> CO + Formate + L-Methionine + H+ + 4-Amino-5-phosphomethyl-2-methylpyrimidine + 5'-Deoxyadenosine  (cytosol)
   Genes: WP_270112150.1

9. ATP:4-methyl-5-(2-hydroxyethyl)-thiazole 2-phosphotransferase, EC 2.7.1.50
   ATP + 4-Methyl-5--2-hydroxyethyl-thiazole => ADP + H+ + 4-Methyl-5--2-phosphoethyl-thiazole  (cytosol)
   Genes: WP_035389889.1

10. 1-Deoxy-D-xylulose-5-phosphate pyruvate-lyase (carboxylating), EC 2.2.1.7
   Pyruvate + H+ + Glyceraldehyde3-phosphate => CO2 + 1-deoxy-D-xylulose5-phosphate  (cytosol)
   Genes: WP_007501165.1

11. glycine oxidase, EC 1.4.3.19
   O2 + Glycine => Iminoglycine + H2O2  (cytosol)
   Genes: WP_046527494.1

12. 2-(2-carboxy-4-methylthiazol-5-yl)ethyl phosphate isomerase, EC 5.3.99.10
   (2R,5Z)-4-methyl-5-[2-(phosphonatooxy)ethylidene]-2,5-dihydro-1,3-thiazole-2-carboxylate => 2-(2-Carboxy-4-methylthiazol-5-yl)ethyl phosphate  (cytosol)
   Genes: WP_048003219.1

Genes: WP_047946593.1, WP_025207163.1, WP_017367227.1, WP_065461381.1, WP_035392416.1, WP_007501165.1, WP_035389889.1, WP_017359860.1, WP_046527494.1, WP_048003219.1, WP_270112150.1

Subsystem: Thiamine metabolism